A KEGG organism pathway
Organism: Sphingomonas sp. LM7 (Prokaryotes > Bacteria > Alphaproteobacteria > Sphingomonas)
The steps and any description are KEGG's general ones. This genome's genes are matched to them by orthology.

[Reaction sequence 1]
1) Phosphoenolpyruvate + CO2 => Oxaloacetate. Orthophosphate + Oxaloacetate <=> H2O + Phosphoenolpyruvate + CO2 (R00345, EC 4.1.1.31). Catalysed by phosphoenolpyruvate carboxylase: BXU08_12285.
2) Oxaloacetate => (S)-Malate. (S)-Malate + NAD+ <=> Oxaloacetate + NADH + H+ (R00342, EC 1.1.1.37). Catalysed by malate dehydrogenase: BXU08_17380.

[Reaction sequence 2]
1) (S)-Malate <=> Pyruvate + CO2. (S)-Malate + NADP+ <=> Pyruvate + CO2 + NADPH + H+ (R00216, EC 1.1.1.40). Catalysed by malate dehydrogenase (oxaloacetate-decarboxylating)(NADP+): BXU08_11985.
2) Pyruvate => Phosphoenolpyruvate. ATP + Pyruvate + Orthophosphate <=> AMP + Phosphoenolpyruvate + Diphosphate (R00206, EC 2.7.9.1). Catalysed by pyruvate, orthophosphate dikinase: BXU08_09045.

[Reaction sequence 3 (genes listed for only part of it)]
1) CO2 + D-Ribulose 1,5-bisphosphate => 3-Phospho-D-glycerate. Reaction R00024. No gene is listed for this step.
2) 3-Phospho-D-glycerate => 3-Phospho-D-glyceroyl phosphate. ATP + 3-Phospho-D-glycerate <=> ADP + 3-Phospho-D-glyceroyl phosphate (R01512, EC 2.7.2.3). Catalysed by phosphoglycerate kinase: BXU08_04355.
3) 3-Phospho-D-glyceroyl phosphate => D-Glyceraldehyde 3-phosphate. D-Glyceraldehyde 3-phosphate + Orthophosphate + NAD+ <=> 3-Phospho-D-glyceroyl phosphate + NADH + H+ (R01061, EC 1.2.1.12). Catalysed by glyceraldehyde 3-phosphate dehydrogenase (phosphorylating): BXU08_04350.
4) D-Glyceraldehyde 3-phosphate <=> Glycerone phosphate (R01015, EC 5.3.1.1). Catalysed by triosephosphate isomerase (TIM): BXU08_02980.
5) D-Glyceraldehyde 3-phosphate + Glycerone phosphate => D-Fructose 1,6-bisphosphate. D-Fructose 1,6-bisphosphate <=> Glycerone phosphate + D-Glyceraldehyde 3-phosphate (R01068, EC 4.1.2.13). Catalysed by fructose-bisphosphate aldolase, class I: BXU08_04365.
6) D-Fructose 1,6-bisphosphate => D-Fructose 6-phosphate. D-Fructose 1,6-bisphosphate + H2O <=> D-Fructose 6-phosphate + Orthophosphate (R00762, EC 3.1.3.11). Catalysed by fructose-1,6-bisphosphatase II / sedoheptulose-1,7-bisphosphatase: BXU08_12340.
7) D-Fructose 6-phosphate + D-Glyceraldehyde 3-phosphate <=> D-Erythrose 4-phosphate + D-Xylulose 5-phosphate (R01067, EC 2.2.1.1). Catalysed by transketolase: BXU08_04345.
8) D-Erythrose 4-phosphate + Glycerone phosphate => Sedoheptulose 1,7-bisphosphate. Sedoheptulose 1,7-bisphosphate <=> Glycerone phosphate + D-Erythrose 4-phosphate (R01829, EC 4.1.2.13). Catalysed by fructose-bisphosphate aldolase, class I: BXU08_04365.
9) From the product of step 7: D-Erythrose 4-phosphate + D-Fructose 6-phosphate => Sedoheptulose 7-phosphate + D-Glyceraldehyde 3-phosphate. Sedoheptulose 7-phosphate + D-Glyceraldehyde 3-phosphate <=> D-Erythrose 4-phosphate + D-Fructose 6-phosphate (R08575, EC 2.2.1.2). Catalysed by transaldolase: BXU08_17855.
10) From the product of step 8: Sedoheptulose 1,7-bisphosphate => Sedoheptulose 7-phosphate. Sedoheptulose 1,7-bisphosphate + H2O <=> Sedoheptulose 7-phosphate + Orthophosphate (R01845, EC 3.1.3.11, 3.1.3.37). Catalysed by fructose-1,6-bisphosphatase II / sedoheptulose-1,7-bisphosphatase: BXU08_12340.
11) Sedoheptulose 7-phosphate + D-Glyceraldehyde 3-phosphate <=> D-Ribose 5-phosphate + D-Xylulose 5-phosphate (R01641, EC 2.2.1.1). Catalysed by transketolase: BXU08_04345.
12) D-Ribose 5-phosphate <=> D-Ribulose 5-phosphate (R01056, EC 5.3.1.6). Catalysed by ribose 5-phosphate isomerase B: BXU08_14825.
13) From the product of step 11: D-Xylulose 5-phosphate => D-Ribulose 5-phosphate. D-Ribulose 5-phosphate <=> D-Xylulose 5-phosphate (R01529, EC 5.1.3.1). Catalysed by ribulose-phosphate 3-epimerase: BXU08_14530.
14) D-Ribulose 5-phosphate => D-Ribulose 1,5-bisphosphate. Reaction R01523. No gene is listed for this step.

Name of this pathway: Carbon fixation in photosynthetic organisms - Sphingomonas sp. LM7
KEGG pathway splm00710
Class: Metabolism > Energy metabolism

[Modules complete in this genome]
* CAM (Crassulacean acid metabolism), dark (M00168)
* CAM (Crassulacean acid metabolism), light (M00169)
